A KEGG organism pathway
Organism: Klebsiella pneumoniae subsp. pneumoniae KPNIH10 (Prokaryotes > Bacteria > Enterobacteria > Klebsiella)
Genes are placed on KEGG's reference pathway by orthology. The organism may not use every step.

[Genes]
KPNIH10_22795: membrane protein [K12340]
KPNIH10_04440: general secretion pathway protein GspD [K02453]
KPNIH10_04460: pullulanase [K02465]
KPNIH10_04445: pullulanase [K02452]
KPNIH10_04430: type II secretion protein F [K02455]
KPNIH10_04425: general secretion pathway protein GspG [K02456]
KPNIH10_04420: pullulanase [K02457]
KPNIH10_04415: general secretion pathway protein GspI [K02458]
KPNIH10_04410: general secretion pathway protein GspJ [K02459]
KPNIH10_04405: pullulanase [K02460]
KPNIH10_04400: general secretion pathway protein GspL [K02461]
KPNIH10_04395: general secretion pathway protein GspM [K02462]
KPNIH10_04435: general secretion pathway protein GspE [K02454; EC 7.4.2.8]
KPNIH10_04385: prepilin peptidase [K02464; EC 3.4.23.43, 2.1.1.-]
secD (KPNIH10_05510): preprotein translocase subunit SecD [K03072]
KPNIH10_05515: preprotein translocase subunit SecF [K03074]
secE (KPNIH10_01075): preprotein translocase subunit SecE [K03073]
secG (KPNIH10_23510): preprotein translocase subunit SecG [K03075]
secY (KPNIH10_24145): preprotein translocase subunit SecY [K03076]
yajC (KPNIH10_05505): preprotein translocase subunit YajC [K03210]
KPNIH10_26235: membrane protein insertase [K03217]
secA (KPNIH10_04135): preprotein translocase subunit SecA [K03070; EC 7.4.2.8]
KPNIH10_04130: SecA regulator SecM [K13301]
KPNIH10_24810: cell division protein FtsY [K03110]
KPNIH10_25450: preprotein translocase subunit SecB [K03071]
KPNIH10_19830: signal recognition particle [K03106; EC 3.6.5.4]
KPNIH10_00945: preprotein translocase subunit TatA [K03116]
KPNIH10_00950: preprotein translocase [K03117]
KPNIH10_00955: twin-arginine protein translocation system subunit TatC [K03118]
tatE (KPNIH10_07470): preprotein translocase subunit SecE [K03425]
KPNIH10_11550: type IV secretion protein Rhs [K11904]
KPNIH10_16090: type IV secretion protein Rhs [K11904]
KPNIH10_16095: VgrG protein [K11904]
KPNIH10_02860: Hcp1 family type VI secretion system effector [K11903]
KPNIH10_11540: Hcp family T6SS protein CtsH1 [K11903]
KPNIH10_12830: Hcp1 family type VI secretion system effector [K11903]
KPNIH10_20755: Hcp family T6SS protein CtsH1 [K11903]
KPNIH10_11625: type VI secretion protein [K11906]
KPNIH10_15975: type VI secretion protein [K11906]
KPNIH10_11600: type VI secretion protein VasK [K11891]
KPNIH10_15990: type VI secretion protein VasK [K11891]
KPNIH10_11530: membrane protein [K11892]
KPNIH10_16110: type VI secretion system protein ImpK [K11892]
KPNIH10_11545: ATPase [K11907]

Name of this pathway: Bacterial secretion system - Klebsiella pneumoniae subsp. pneumoniae KPNIH10
KEGG pathway kpc03070
Class: Environmental Information Processing > Membrane transport
